Cardiolipin Biosynthesis CL(18:2(9Z,12Z)/14:0/22:5(7Z,10Z,13Z,16Z,19Z)/20:2(11Z,14Z)) (SMP0656607)

Organism: Rattus norvegicus
Category: Metabolite Pathway / Metabolic
Propagated by homology from SMP

Summary
Cardiolipin (CL) is an important component of the inner mitochondrial membrane where it constitutes about 20% of the total lipid composition. It is essential for the optimal function of numerous enzymes that are involved in mitochondrial energy metabolism (Wikipedia). Cardiolipin biosynthesis occurs mainly in the mitochondria, but there also exists an alternative synthesis route for CDP-diacylglycerol that takes place in the endoplasmic reticulum. This second route may supplement this pathway. All membrane-localized enzymes are coloured dark green in the image. First, dihydroxyacetone phosphate (or glycerone phosphate) from glycolysis is used by the cytosolic enzyme glycerol-3-phosphate dehydrogenase [NAD(+)] to synthesize sn-glycerol 3-phosphate. Second, the mitochondrial outer membrane enzyme glycerol-3-phosphate acyltransferase esterifies an acyl-group to the sn-1 position of sn-glycerol 3-phosphate to form 1-acyl-sn-glycerol 3-phosphate (lysophosphatidic acid or LPA). Third, the enzyme 1-acyl-sn-glycerol-3-phosphate acyltransferase converts LPA into phosphatidic acid (PA or 1,2-diacyl-sn-glycerol 3-phosphate) by esterifying an acyl-group to the sn-2 position of the glycerol backbone. PA is then transferred to the inner mitochondrial membrane to continue cardiolipin synthesis. Fourth, magnesium-dependent phosphatidate cytidylyltransferase catalyzes the conversion of PA into CDP-diacylglycerol. Fifth, CDP-diacylglycerol--glycerol-3-phosphate 3-phosphatidyltransferase synthesizes phosphatidylglycerophosphate (PGP). Sixth, phosphatidylglycerophosphatase and protein-tyrosine phosphatase dephosphorylates PGP to form phosphatidylglycerol (PG). Last, cardiolipin synthase catalyzes the synthesis of cardiolipin by transferring a phosphatidyl group from a second CDP-diacylglycerol to PG. It requires a divalent metal cation cofactor.

References
PMID 15057822, PMID 22673903, PMID 15489334, PMID 15632090